KBase model GCF_000816185.1: Riboflavin metabolism
Organism: Campylobacter insulaenigrae NCTC 12927
9 reactions and 6 genes.
The model file names no subsystems; reactions are grouped by the subsystem or pathway that their identifiers have in BiGG, VMH, KEGG or MetaCyc, so a group may be only a fragment of its pathway.

- D-Ribulose5-phosphate → Formate + H+ + 3-4-dihydroxy-2-butanone4-phosphate in the cytosol. D-ribulose 5-phosphate formate-lyase (L-3,4-dihydroxybutan-2-one 4-phosphate-forming) (EC 4.1.99.12), encoded by CINS_RS02625 and ribA.
- 4--1-D-Ribitylamino-5-aminouracil + 3-4-dihydroxy-2-butanone4-phosphate ⇌ 2 H2O + Phosphate + H+ + 6-7-Dimethyl-8--1-D-ribityllumazine in the cytosol. 5-amino-6-(D-ribitylamino)uracil butanedionetransferase (EC 2.5.1.78), encoded by ribH.
- H+ + 2 6-7-Dimethyl-8--1-D-ribityllumazine → Riboflavin + 4--1-D-Ribitylamino-5-aminouracil in the cytosol. 6,7-Dimethyl-8-(1-D-ribityl)lumazine:6,7-dimethyl-8-(1-D-ribityl)lumazine 2,3-butanediyltransferase (EC 2.5.1.9), encoded by ribE.
- ATP + Riboflavin ⇌ ADP + FMN + H+ in the cytosol. ATP:riboflavin 5'-phosphotransferase (EC 2.7.1.26), encoded by CINS_RS03265.
- ATP + FMN → PPi + FAD in the cytosol. ATP:FMN adenylyltransferase (EC 2.7.7.2), encoded by CINS_RS03265.
- 3 H2O + GTP → PPi + Formate + 3 H+ + 2,5-Diamino-6-(5'-phosphoribosylamino)-4-pyrimidineone in the cytosol. GTP 7,8-8,9-dihydrolase (diphosphate-forming) (EC 3.5.4.25), encoded by CINS_RS02625 and ribA.
- H2O + H+ + 2,5-Diamino-6-(5'-phosphoribosylamino)-4-pyrimidineone → NH3 + 5-Amino-6--5-phosphoribosylaminouracil in the cytosol. 2,5-Diamino-6-hydroxy-4-(5-phosphoribosylamino)-pyrimidine 2-aminohydrolase (EC 3.5.4.26), encoded by ribD.
- NADP + 5-Amino-6--5-phosphoribitylaminouracil ⇌ NADPH + H+ + 5-Amino-6--5-phosphoribosylaminouracil in the cytosol. 5-amino-6-(5-phosphoribitylamino)uracil:NADP+ 1'-oxidoreductase (EC 1.1.1.193), encoded by ribD.
- H2O + 5-Amino-6--5-phosphoribitylaminouracil → Phosphate + 4--1-D-Ribitylamino-5-aminouracil in the cytosol. pyrimidine phosphatase (EC 3.1.3.-, 3.1.3.104), no gene assigned.

Genes: CINS_RS02625, ribA, CINS_RS03265, ribH, ribE, ribD